# Cationic antimicrobial peptide (CAMP) resistance - Escherichia coli O127:H6 E2348/69 (EPEC)
KEGG pathway ecg01503
Organism: Escherichia coli O127:H6 E2348/69 (EPEC) (Prokaryotes > Bacteria > Enterobacteria > Escherichia)
The steps and any description are KEGG's general ones. This genome's genes are matched to them by orthology.
Class: Human Diseases > Drug resistance: antimicrobial

Interactions and regulation (reference wiring, genes placed by orthology):
- Key: -> activation, -| inhibition, => induced expression, =| repressed expression, --- binding, -+- dissociation, ..> indirect effect, -/- lost interaction, ... state change.
- C18G peptide -> phoQ
- phoQ -> phoP
- phoP => pagP; arnB; arnC; arnA; yfbH; arnT; yfbW; yfbJ; pmrD
- pmrD -> basR
- basR => arnB; arnC; arnA; yfbH; arnT; yfbW; yfbJ; eptA
- basS -> basR
- sapA --- sapB
- sapD --- sapB
- sapF --- sapC
- nlpE -> cpxA
- cpxA -> cpxR
- cpxR => amiB/amiC/amiA; ycfS; degP; dsbA; ppiA; marA
- marA => acrA/E2348C_1484 [acrA]; acrB/E2348C_1485 [acrB]; tolC
- acrA/E2348C_1484 [acrA] --- acrB/E2348C_1485 [acrB]
- the complex of acrA/E2348C_1484 [acrA] + acrB/E2348C_1485 [acrB] --- tolC
- lpxA -> KDO2-lipid A

Genes:
- phoQ (E2348C_1270): sensory histidine kinase in two-component regulatory system with PhoP [K07637; EC 2.7.13.3]
- phoP (E2348C_1271): DNA-binding response regulator PhoP in two-component regulatory system with PhoQ [K07660]
- eptB (E2348C_3793): predicted metal dependent hydrolase [K12975; EC 2.7.8.42]
- pagP (E2348C_0523): palmitoyl transferase for Lipid A [K12973; EC 2.3.1.251]
- arnB (E2348C_2397): uridine 5'-(beta-1-threo-pentapyranosyl-4-ulosediphosphate) aminotransferase, PLP-dependent [K07806; EC 2.6.1.87]
- arnC (E2348C_2398): undecaprenyl phosphate-L-Ara 4FN transferase [K10012; EC 2.4.2.53]
- arnA (E2348C_2399): fused UDP-L-Ara4N formyltransferase/UDP-GlcA C-4'-decarboxylase [K10011; EC 2.1.2.13, 1.1.1.305]
- yfbH (E2348C_2400): predicted protein [K13014; EC 3.5.1.-]
- arnT (E2348C_2401): 4-amino-4-deoxy-L-arabinose transferase ArnT [K07264; EC 2.4.2.43]
- yfbW (E2348C_2402): predicted protein [K12962]
- yfbJ (E2348C_2403): predicted inner membrane protein [K12963]
- pmrD (E2348C_2404): polymyxin resistance protein B [K19238]
- basS (E2348C_4440): sensory histidine kinase in two-component regulatory system with BasR [K07643; EC 2.7.13.3]
- basR (E2348C_4441): DNA-binding response regulator in two-component regulatory system with BasS [K07771]
- eptA (E2348C_4442): predicted metal dependent hydrolase EptA [K03760; EC 2.7.8.43]
- sapA (E2348C_1493): predicted peptide transport periplasmic protein SapA; periplasmic-binding component of ABC superfamily [K19226]
- sapB (E2348C_1492): predicted peptide transport permease protein SapB; membrane component of ABC superfamily [K19227]
- sapC (E2348C_1491): predicted peptide transport permease protein SapC; membrane component of ABC superfamily [K19228]
- sapD (E2348C_1490): predicted ATP-binding protein SapD of peptide transport system [K19229]
- sapF (E2348C_1489): predicted ATP-binding protein SapF of peptide transport system [K19230]
- nlpE (E2348C_0198): lipoprotein involved with copper homeostasis and adhesion [K06079]
- cpxA (E2348C_4216): sensory histidine kinase in two-component regulatory system with CpxR [K07640; EC 2.7.13.3]
- cpxR (E2348C_4217): DNA-binding response regulator CpxR in two-component regulatory system with CpxA [K07662]
- amiB (E2348C_4492): N-acetylmuramoyl-L-alanine amidase II [K01448; EC 3.5.1.28]
- amiC (E2348C_3086): N-acetylmuramoyl-L-alanine amidase [K01448; EC 3.5.1.28]
- amiA (E2348C_2619): N-acetylmuramoyl-L-alanine amidase I [K01448; EC 3.5.1.28]
- ycfS (E2348C_1205): predicted protein [K19236]
- degP (E2348C_0168): serine endoprotease (protease Do), membrane-associated [K04771; EC 3.4.21.107]
- dsbA (E2348C_4167): periplasmic protein disulfide isomerase I [K03673; EC 1.8.4.15]
- ppiA (E2348C_3613): peptidyl-prolyl cis-trans isomerase A (rotamase A) [K03767; EC 5.2.1.8]
- marA (E2348C_1651): DNA-binding transcriptional dual activator of multiple antibiotic resistance [K13632]
- E2348C_1484: predicted multidrug-efflux transport protein precursor [K03585]
- acrA (E2348C_0398): multidrug efflux system [K03585]
- acrB (E2348C_0397): multidrug efflux system protein [K18138]
- E2348C_1485: predicted multidrug-efflux transport protein [K18138]
- tolC (E2348C_3330): transport channel [K12340]
- lpxA (E2348C_0186): UDP-N-acetylglucosamine acetyltransferase [K00677; EC 2.3.1.129]
